Cysteine Metabolism in an organism or community that the file does not name
Subsystem of SRR9220470.asm1 (Gibbons-Lab/2021_microbiome_course_data), a genome-scale metabolic model of an organism or community that the file does not name. It holds 13 reactions and 13 genes.
The model file names no subsystems; reactions are grouped by the subsystem or pathway that their identifiers have in BiGG, VMH, KEGG or MetaCyc, so a group may be only a fragment of its pathway.

- 3-Sulfino-L-alanine + 2-Oxoglutarate + H+ ⇌ 3-Sulfinopyruvate + L-Glutamate in the cytosol. 3-sulfino-alanine transaminase (irreversible) (EC 2.6.1.1), encoded by k141_15_280.
- Cys Gly + H2O → L-Cysteine + Glycine in the cytosol. Alanyl aminopeptidase (cys-gly) (EC 3.4.11.1, 3.4.11.2, 3.4.11.23, 3.4.13.-, 3.4.13.18), encoded by k141_13_117 or k141_14_19.
- L-Cysteine + H2O → Hydrogen sulfide + Ammonium + Pyruvate in the cytosol. Cysteine Desulfhydrase (EC 4.4.1.1, 4.4.1.28, 4.4.1.8), encoded by k141_13_215 or k141_2_17 or k141_2_189 or k141_2_40.
- O-Acetyl-L-serine + Hydrogen sulfide → Acetate + L-Cysteine + H+ in the cytosol. Cysteine synthase (EC 2.5.1.47, 2.5.1.65), encoded by k141_2_155 or k141_2_16.
- L-Cysteine ⇌ L-Alanine + Sulfur in the cytosol. Cysteine desulfurase, encoded by k141_2_279.
- 2-Oxoglutarate + L-Cysteine → L-Glutamate + Mercaptopyruvate in the cytosol. Cysteine transaminase (EC 2.6.1.1, 2.6.1.3), encoded by k141_13_262 or k141_15_280.
- O-Acetyl-L-serine + Hydrogen sulfide → Acetate + L-Cysteine + H+ in the cytosol. Cysteine synthase (EC 2.5.1.47, 2.5.1.65), encoded by k141_2_16.
- 3-Sulfino-L-alanine + 2-Oxoglutarate + H+ → 3-Sulfinopyruvate + L-Glutamate in the cytosol. ASPA2, encoded by k141_15_280.
- 3'-Phosphoadenylyl sulfate + Reduced thioredoxin → 2 H+ + Adenosine 3',5'-bisphosphate + Sulfite + Oxidized thioredoxin in the cytosol. Phosphoadenylyl-sulfate reductase (thioredoxin) (EC 1.8.4.8), encoded by k141_6_41.
- Acetyl-CoA + L-Serine ⇌ O-Acetyl-L-serine + Coenzyme A in the cytosol. Serine O-acetyltransferase (EC 2.3.1.30), no gene assigned.
- O-Acetyl-L-serine + Reduced thioredoxin + Thiosulfate → Acetate + L-Cysteine + H+ + Sulfite + Oxidized thioredoxin in the cytosol. Cysteine synthase  Thiosulfate (EC 2.5.1.47, 2.5.1.49, 4.2.99.8), encoded by k141_2_155 or k141_2_16.
- O-Acetyl-L-serine + Thiosulfate → Acetate + S-Sulfo-L-cysteine in the cytosol. O-acetyl-L-serine sulfhydrylase (EC 2.5.1.47), encoded by k141_19_3 or k141_2_16.
- 2 Reduced glutathione + S-Sulfo-L-cysteine → L-Cysteine + Oxidized glutathione + H+ + Sulfite in the cytosol. S-sulfo-L-cysteine sulfite lyase, no gene assigned.